Model Exported from COBRA Toolbox (hongzhonglu/yeast_GEM_multi_omics_analysis): Transport [c, m]
Organism: Saccharomyces cerevisiae S288C
109 reactions and 29 genes.

1. 3-hexaprenyl-4,5-dihydroxybenzoate transport
   3-hexaprenyl-4,5-dihydroxybenzoic acid (s_0212) <=> 3-hexaprenyl-4,5-dihydroxybenzoic acid (s_0213)  (cytoplasm)

2. ADP/ATP transporter
   ADP (s_0394) + ATP (s_0437) <=> ADP (s_0397) + ATP (s_0434)  (cytoplasm)
   Genes: PET9 [YBL030C] or AAC3 [YBR085W] or AAC1 [YMR056C]

3. coenzyme A transport
   CoA (s_0529) => CoA (s_0532)  (cytoplasm)
   Genes: LEU5 [YHR002W]

4. D-lactate transport
   (R)-lactate (s_0025) + H+ (s_0794) => (R)-lactate (s_0027) + H+ (s_0799)  (cytoplasm)

5. D-lactate/pyruvate antiport
   (R)-lactate (s_0025) + pyruvate (s_1401) <=> (R)-lactate (s_0027) + pyruvate (s_1399)  (cytoplasm)

6. pyruvate transport
   H+ (s_0794) + pyruvate (s_1399) => H+ (s_0799) + pyruvate (s_1401)  (cytoplasm)
   Genes: (MPC1 [YGL080W] and MPC3 [YGR243W]) or (MPC1 [YGL080W] and MPC2 [YHR162W])

7. iron (II) transport
   iron(2+) (s_0924) => iron(2+) (s_0926)  (cytoplasm)
   Genes: MRS3 [YJL133W] or MRS4 [YKR052C]

8. isopentenyl diphosphate transport
   isopentenyl diphosphate (s_0943) <=> isopentenyl diphosphate (s_0945)  (cytoplasm)

9. L-glutamate transport
   L-glutamate (s_0991) => L-glutamate (s_0993)  (cytoplasm)
   Genes: AGC1 [YPR021C]

10. NAD transport
   NAD (s_1198) => NAD (s_1200)  (cytoplasm)
   Genes: YEA6 [YEL006W] or YIA6 [YIL006W]

11. ornithine transport
   H+ (s_0794) + ornithine (s_1268) => H+ (s_0799) + ornithine (s_1266)  (cytoplasm)
   Genes: ORT1 [YOR130C]

12. pentaprenyl diphosphate transport
   pentaprenyl diphosphate (s_1311) <=> pentaprenyl diphosphate (s_1313)  (cytoplasm)

13. phosphate transport
   H+ (s_0794) + phosphate (s_1322) => H+ (s_0799) + phosphate (s_1326)  (cytoplasm)
   Genes: PIC2 [YER053C] or MIR1 [YJR077C]

14. S-adenosyl-L-methionine transport
   S-adenosyl-L-methionine (s_1416) <=> S-adenosyl-L-methionine (s_1419)  (cytoplasm)
   Genes: PET8 [YNL003C]

15. succinate-fumarate transport
   fumarate (s_0727) + succinate (s_1458) => fumarate (s_0725) + succinate (s_1460)  (cytoplasm)
   Genes: SFC1 [YJR095W]

16. 2-dehydro-3-deoxy-D-arabino-heptonate7-phohsphate transport
   7-phospho-2-dehydro-3-deoxy-D-arabino-heptonic acid (s_0349) <=> 7-phospho-2-dehydro-3-deoxy-D-arabino-heptonic acid (s_0350)  (cytoplasm)

17. 2-dehydropantoate transport
   2-dehydropantoate (s_0149) <=> 2-dehydropantoate (s_0150)  (cytoplasm)

18. 2-isopropylmalate transport
   2-isopropylmalate (s_0162) <=> 2-isopropylmalate (s_0164)  (cytoplasm)
   Genes: OAC1 [YKL120W]

19. 2-methyl-1-butanol transport
   2-methylbutanol (s_0169) <=> 2-methylbutanol (s_0171)  (cytoplasm)

20. 2-methylbutanal transport
   2-methylbutanal (s_0166) <=> 2-methylbutanal (s_0168)  (cytoplasm)

21. 2-methylpropanal transport
   isobutyraldehyde (s_0937) <=> isobutyraldehyde (s_0939)  (cytoplasm)

22. 2-oxobutanoate transporter
   2-oxobutanoate (s_0178) <=> 2-oxobutanoate (s_0179)  (cytoplasm)
   Genes: AQR1 [YNL065W] or JEN1 [YKL217W]

23. 2-phenylethanol transport
   2-phenylethanol (s_0187) <=> 2-phenylethanol (s_0185)  (cytoplasm)

24. 3-carboxy-4-methyl-2-oxopentanoate transport
   (2S)-2-isopropyl-3-oxosuccinate (s_0010) <=> (2S)-2-isopropyl-3-oxosuccinate (s_0011)  (cytoplasm)

25. 3-methyl-2-oxopentanoate transport
   (S)-3-methyl-2-oxopentanoate (s_0056) <=> (S)-3-methyl-2-oxopentanoate (s_0060)  (cytoplasm)

26. 3-methylbutanal transport
   3-methylbutanal (s_0234) <=> 3-methylbutanal (s_0236)  (cytoplasm)
   Note: MetaNetX ID curated (PR #220)

27. 3-octaprenyl-4-hydroxybenzoate transport
   3-hexaprenyl-4-hydroxybenzoic acid (s_0215) <=> 3-hexaprenyl-4-hydroxybenzoic acid (s_0216)  (cytoplasm)

28. 4-aminobenzoate transport
   4-aminobenzoate (s_0271) <=> 4-aminobenzoate (s_0273)  (cytoplasm)

29. 4-aminobutanal transport
   4-aminobutanal (s_0274) <=> 4-aminobutanal (s_0275)  (cytoplasm)

30. 4-aminobutyrate transport
   gamma-aminobutyrate (s_0734) <=> gamma-aminobutyrate (s_0738)  (cytoplasm)

31. 4-hydroxy-2-oxoglutarate transport
   4-hydroxy-2-oxoglutarate (s_0282) <=> 4-hydroxy-2-oxoglutarate (s_0283)  (cytoplasm)

32. 4-hydroxybenzoate transport
   4-hydroxybenzoate (s_0286) <=> 4-hydroxybenzoate (s_0287)  (cytoplasm)

33. 5-aminolevulinate transport
   5-aminolevulinate (s_0315) <=> 5-aminolevulinate (s_0317)  (cytoplasm)

34. acetaldehyde transport
   acetaldehyde (s_0361) <=> acetaldehyde (s_0359)  (cytoplasm)

35. adenine transport
   adenine (s_0383) <=> adenine (s_0385)  (cytoplasm)

36. arginine transport
   H+ (s_0794) + L-arginine (s_0965) => H+ (s_0799) + L-arginine (s_0967)  (cytoplasm)
   Genes: RTC2 [YBR147W]

37. asparagine transport
   L-asparagine (s_0969) => L-asparagine (s_0971)  (cytoplasm)
   Genes: GNP1 [YDR508C]

38. CO2 transport
   CO2 (s_0456) <=> CO2 (s_0460)  (cytoplasm)

39. D-erythrose 4-phosphate transport
   D-erythrose 4-phosphate (s_0551) <=> D-erythrose 4-phosphate (s_0552)  (cytoplasm)

40. dhnpt transport
   7,8-dihydroneopterin (s_0343) <=> 7,8-dihydroneopterin (s_0344)  (cytoplasm)

41. dihydrofolate transport
   dihydrofolic acid (s_0625) <=> dihydrofolic acid (s_0626)  (cytoplasm)

42. dihydropteroate transport
   7,8-dihydropteroate (s_0347) <=> 7,8-dihydropteroate (s_0348)  (cytoplasm)
   Note: MetaNetX ID curated (PR #220)

43. dihydroxyacetone phosphate transport
   dihydroxyacetone phosphate (s_0632) <=> dihydroxyacetone phosphate (s_0629)  (cytoplasm)

44. ethanol transport, mitochondrial
   ethanol (s_0680) <=> ethanol (s_0682)  (cytoplasm)

45. farnesyl diphosphate transport
   farnesyl diphosphate (s_0190) <=> farnesyl diphosphate (s_0191)  (cytoplasm)

46. formate transport
   formate (s_0724) => formate (s_0722)  (cytoplasm)

47. glycerol-3-phosphate shuttle
   glycerol 3-phosphate (s_0767) <=> glycerol 3-phosphate (s_0770)  (cytoplasm)

48. glycine transport
   L-glycine (s_1003) <=> L-glycine (s_1005)  (cytoplasm)
   Genes: YMC1 [YPR058W]

49. glycoaldehyde transport
   glycolaldehyde (s_0775) <=> glycolaldehyde (s_0777)  (cytoplasm)

50. guanine transport
   guanine (s_0787) <=> guanine (s_0789)  (cytoplasm)

51. guanosine transport
   guanosine (s_0790) => guanosine (s_0792)  (cytoplasm)

52. L-histidine transport, mitochondrial
   L-histidine (s_1006) => L-histidine (s_1008)  (cytoplasm)
   Genes: RTC2 [YBR147W]

53. hydroxymethylglutaryl-CoA transport
   3-hydroxy-3-methylglutaryl-CoA (s_0218) <=> 3-hydroxy-3-methylglutaryl-CoA (s_0221)  (cytoplasm)

54. indole-3-acetaldehyde transport
   indol-3-ylacetaldehyde (s_0850) <=> indol-3-ylacetaldehyde (s_0852)  (cytoplasm)

55. indole-3-acetate transport
   indole-3-acetate (s_0853) <=> indole-3-acetate (s_0854)  (cytoplasm)

56. isoamyl alcohol transport
   isoamylol (s_0929) <=> isoamylol (s_0931)  (cytoplasm)

57. isobutyl alcohol transport
   isobutanol (s_0932) <=> isobutanol (s_0934)  (cytoplasm)

58. L-alanine transport
   L-alanine (s_0957) => L-alanine (s_0955)  (cytoplasm)

59. L-erythro-4-hydroxyglutamate transport
   erythro-4-hydroxy-L-glutamic acid (s_0677) <=> erythro-4-hydroxy-L-glutamic acid (s_0678)  (cytoplasm)

60. L-isoleucine transport
   L-isoleucine (s_1018) => L-isoleucine (s_1016)  (cytoplasm)

61. L-proline transport
   L-proline (s_1035) <=> L-proline (s_1037)  (cytoplasm)

62. lysine transport
   L-lysine (s_1025) => L-lysine (s_1027)  (cytoplasm)
   Genes: RTC2 [YBR147W]

63. methionine transport
   L-methionine (s_1031) => L-methionine (s_1029)  (cytoplasm)
   Genes: GNP1 [YDR508C]

64. NH3 transport
   ammonium (s_0419) <=> ammonium (s_0421)  (cytoplasm)

65. O2 transport
   oxygen (s_1275) <=> oxygen (s_1278)  (cytoplasm)

66. panthetheine 4'-phosphate transport
   pantetheine 4'-phosphate (s_1307) <=> pantetheine 4'-phosphate (s_1308)  (cytoplasm)

67. phenylacetaldehyde transport
   phenylacetaldehyde (s_1318) <=> phenylacetaldehyde (s_1320)  (cytoplasm)

68. phenylalanine transport
   L-phenylalanine (s_1032) => L-phenylalanine (s_1034)  (cytoplasm)

69. protoporphyrinogen IX transport
   protoporphyrinogen (s_1384) <=> protoporphyrinogen (s_1385)  (cytoplasm)

70. PRPP transport
   PRPP (s_1386) <=> PRPP (s_1387)  (cytoplasm)

71. pyrophosphate transport
   diphosphate (s_0633) <=> diphosphate (s_0636)  (cytoplasm)

72. quinolinate transport
   quinolinate (s_1403) <=> quinolinate (s_1404)  (cytoplasm)

73. riboflavin transport
   riboflavin (s_1405) => riboflavin (s_1407)  (cytoplasm)

74. S-adenosyl-L-homocysteine transport
   S-adenosyl-L-homocysteine (s_1413) <=> S-adenosyl-L-homocysteine (s_1415)  (cytoplasm)

75. serine transport
   L-serine (s_1039) <=> L-serine (s_1042)  (cytoplasm)
   Genes: GNP1 [YDR508C]

76. threonine transport
   L-threonine (s_1045) => L-threonine (s_1047)  (cytoplasm)
   Genes: GNP1 [YDR508C]

77. tryptophan transport
   L-tryptophan (s_1048) => L-tryptophan (s_1050)  (cytoplasm)

78. tryptophol transport
   tryptophol (s_1529) <=> tryptophol (s_1531)  (cytoplasm)

79. tyrosine transport
   L-tyrosine (s_1051) => L-tyrosine (s_1053)  (cytoplasm)

80. valine transport
   L-valine (s_1056) <=> L-valine (s_1058)  (cytoplasm)

81. water diffusion
   H2O (s_0803) <=> H2O (s_0807)  (cytoplasm)

82. proton leak
   H+ (s_0794) => H+ (s_0799)  (cytoplasm)

83. heme a transport
   heme a (s_0811) <=> heme a (s_3714)  (cytoplasm)

84. Magnesium transporter MRS2, mitochondrial (RNA-splicing protein MRS2)
   Mg(2+) (s_4013) <=> Mg(2+) (s_4014)  (cytoplasm)
   Genes: MRS2 [YOR334W] or MFM1 [YPL060W]
   Note: added after new annotation (PR #142)

85. N-acetyl-L-glutamate transport
   N-acetyl-L-glutamate (s_4173) <=> N-acetyl-L-glutamate (s_1192)  (cytoplasm)
   Note: added after the Biolog update (PR #149); N-acetyl-L-glutamate_N Source

86. nicotinate transport
   H+ (s_0794) + nicotinate (s_1219) <=> H+ (s_0799) + nicotinate (s_1221)  (cytoplasm)

87. propionyl-CoA transport
   ATP + H2O + propionyl-CoA => ADP + H+ + phosphate + propionyl-CoA  (cytoplasm)
   Note: added after Gapfilling (PR #185); unknown transporter

88. oleate transport
   oleate (s_1260) <=> oleate (s_3677)  (cytoplasm)

89. L-glutamine transport
   L-glutamine (s_0999) <=> L-glutamine (s_3755)  (cytoplasm)

90. O-acetyl-L-serine transport
   O-acetyl-L-serine (s_1234) <=> O-acetyl-L-serine (s_3905)  (cytoplasm)

91. hydrogen sulfide transport
   hydrogen sulfide (s_0841) <=> hydrogen sulfide (s_3906)  (cytoplasm)

92. L-cysteinylglycine transport
   H+ (s_0794) + L-cysteinylglycine (s_0983) <=> H+ (s_0799) + L-cysteinylglycine (s_3925)  (cytoplasm)

93. thiosulfate transport
   thiosulfate (s_4113) <=> thiosulfate (s_4010)  (cytoplasm)

94. sulphite transport
   sulphite (s_1469) <=> sulphite (s_4011)  (cytoplasm)

95. ethyl hexanoate transport, mitochondrial
   ethyl hexanoate (s_4212) <=> ethyl hexanoate (s_4221)  (cytoplasm)
   Note: added for FA ester pathways (PR #190)

96. ethyl octanoate transport, mitochondrial
   ethyl octanoate (s_4214) <=> ethyl octanoate (s_4222)  (cytoplasm)
   Note: added for FA ester pathways (PR #190)

97. ethyl butanoate transport, mitochondrial
   ethyl butanoate (s_4216) <=> ethyl butanoate (s_4223)  (cytoplasm)
   Note: added for FA ester pathways (PR #190)

98. hexyl acetate transport, mitochondrial
   hexyl acetate (s_4218) => hexyl acetate (s_4224)  (cytoplasm)
   Note: added for FA ester pathways (PR #190)

99. ethyl decanoate transport, mitochondrial
   ethyl decanoate (s_4220) => ethyl decanoate (s_4225)  (cytoplasm)
   Note: added for FA ester pathways (PR #190)

100. ethyl acetate transport, mitochondrial
   ethyl acetate (s_4231) => ethyl acetate (s_0685)  (cytoplasm)
   Note: added for FA ester pathways (PR #190)

101. 1-propyl alcohol transport, mitochondrial
   propanol (s_4235) <=> propanol (s_4233)  (cytoplasm)
   Note: added for FA ester pathways (PR #190)

102. methionol transport, mitochondrial
   methionol (s_4241) <=> methionol (s_4239)  (cytoplasm)
   Note: added for FA ester pathways (PR #190)

103. tyrosol transport, mitochondrial
   tyrosol (s_4247) <=> tyrosol (s_4245)  (cytoplasm)
   Note: added for FA ester pathways (PR #190)

104. ethyl propionate transport, mitochondrial
   ethyl propionate (s_4253) <=> ethyl propionate (s_4261)  (cytoplasm)
   Note: added for FA ester pathways (PR #190)

105. polyphosphate transport, c-m
   H+ (s_0794) + polyphosphate (s_4018) <=> H+ (s_0799) + polyphosphate (s_4291)  (cytoplasm)
   Note: Volatile esters and polyphosphate curation (PR #337)

106. 2-oxoadipate and 2-oxoglutarate transport
   2-oxoadipic acid (s_0177) + 2-oxoglutarate (s_0180) <=> 2-oxoadipic acid (s_0176) + 2-oxoglutarate (s_0182)  (cytoplasm)
   Genes: ODC2 [YOR222W] or ODC1 [YPL134C]

107. AKG transporter, mitochonrial
   2-oxoglutarate (s_0180) + citrate (s_0524) <=> 2-oxoglutarate (s_0182) + citrate (s_0522)  (cytoplasm)
   Genes: YHM2 [YMR241W]

108. oxoglutarate/malate exchange
   (S)-malate (s_0066) + 2-oxoglutarate (s_0182) => (S)-malate (s_0068) + 2-oxoglutarate (s_0180)  (cytoplasm)
   Genes: ODC2 [YOR222W] or ODC1 [YPL134C]

109. citrate transport
   citrate (s_0522) + phosphoenolpyruvate (s_1361) <=> citrate (s_0524) + phosphoenolpyruvate (s_1360)  (cytoplasm)
   Genes: CTP1 [YBR291C]

Genes: ODC2, ODC1, PET9, AAC3, AAC1, YHM2, CTP1, LEU5, MRS3, MRS4, AGC1, YEA6, YIA6, ORT1, PIC2, MIR1, PET8, SFC1, OAC1, AQR1, JEN1, RTC2, GNP1, YMC1, MPC1, MPC3, MPC2, MRS2, MFM1